One subsystem of EMBL GEMs Rhodopseudomonas palustris CGA009, a genome-scale metabolic model of Rhodopseudomonas palustris CGA009: 8 reactions and 5 genes.
The model file names no subsystems; reactions are grouped by the subsystem or pathway that their identifiers have in BiGG, VMH, KEGG or MetaCyc, so a group may be only a fragment of its pathway.

- Acetyl-CoA + H2O + Pyruvate -> Coenzyme A + H+ + Citramalate in the cytosol. Citramalate synthase, encoded by cimA.
- Citramalate <-> H2O + Citraconate in the cytosol. Citramalate dehydratase, no gene assigned.
- H2O + Citraconate <-> D-erythro-3-Methylmalate in the cytosol. 3-methylmalate hydratase (EC 4.2.1.35), no gene assigned.
- Nicotinamide adenine dinucleotide + D-erythro-3-Methylmalate -> H+ + Nicotinamide adenine dinucleotide - reduced + 2-methyl-3-oxosuccinate in the cytosol. 3-methylmalate dehydrogenase (EC 1.1.1), encoded by leuB.
- H+ + 2-methyl-3-oxosuccinate -> 2-Oxobutanoate + CO2 in the cytosol. 2-methyl-3-oxosuccinate decarboxylation (EC 4.1.1.3), spontaneous (no gene).
- N2-Acetyl-L-ornithine + L-Glutamate <-> N-Acetyl-L-glutamate + Ornithine in the cytosol. Ornithine transacetylase (EC 2.3.1.35), encoded by argJ or I8G32_RS19200.
- ATP + Coenzyme A + 4-Hydroxyphenylacetate -> AMP + Diphosphate + 4 Hydroxyphenylacetyl CoA C29H42N7O18P3S in the cytosol. Phenylacetate-CoA ligase (hydroxyphenylacetate) (EC 6.2.1.-), encoded by I8G32_RS06270.
- ATP + Coenzyme A + Indole 3 acetate -> AMP + Diphosphate + S-2-(indol-3-yl)acetyl-CoA in the cytosol. Phenylacetate-CoA ligase (indoleacetate), encoded by I8G32_RS06270.

Subsystem: Amino Acid Metabolism